One subsystem of Path2Models BMID000000141443, a genome-scale metabolic model of Neisseria meningitidis serogroup C / serotype 2a (strain ATCC 700532 / FAM18): 21 reactions and 17 genes.
The model assigns no subsystems; reactions are grouped by the KEGG pathway of their KEGG reaction, so a group may be only a fragment of its pathway. Arrows are two-way because the pipeline did not curate directions.

1. dihydrofolate:NAD+ oxidoreductase, EC 1.5.1.3
   H(+) + NADH(2-) + folate <-> dihydrofolate(2-) + NAD(+)  (intracellular)
   Genes: NMC1873
   KEGG R02235

2. 5,6,7,8-tetrahydrofolate:NAD+ oxidoreductase, EC 1.5.1.3
   H(+) + NADH(2-) + dihydrofolate(2-) <-> (6S)-5,6,7,8-tetrahydrofolate + NAD(+)  (intracellular)
   Genes: NMC1873
   KEGG R00936

3. 5,6,7,8-tetrahydrofolate:NAD+ oxidoreductase, EC 1.5.1.3
   2 H(+) + 2 NADH(2-) + folate <-> (6S)-5,6,7,8-tetrahydrofolate + 2 NAD(+)  (intracellular)
   Genes: NMC1873
   KEGG R00937

4. 5,6,7,8-tetrahydrofolate:NADP+ oxidoreductase, EC 1.5.1.3
   H(+) + dihydrofolate(2-) + NADPH <-> NADP(+) + (6S)-5,6,7,8-tetrahydrofolate  (intracellular)
   Genes: NMC1873 or MetaCyc_GJDX_1768_MONOMER
   KEGG R00939

5. dihydrofolate:NADP+ oxidoreductase, EC 1.5.1.3
   H(+) + NADPH + folate <-> dihydrofolate(2-) + NADP(+)  (intracellular)
   Genes: NMC1873
   KEGG R02236

6. 7,8-dihydropteroate:L-glutamate ligase (ADP-forming), EC 6.3.2.12, 6.3.2.17
   H(+) + dihydrofolate(2-) + ADP + phosphate <-> ATP + L-glutamate + 7,8-dihydropteroate  (intracellular)
   Genes: NMC0644 or MetaCyc_GJDX_630_MONOMER
   KEGG R02237

7. 2-amino-4-hydroxy-6-hydroxymethyl-7,8-dihydropteridine-diphosphate:4-aminobenzoate 2-amino-4-hydroxydihydropteridine-6-methenyltransferase, EC 2.5.1.15
   2-Amino-4-hydroxy-6-hydroxymethyl-7,8-dihydropteridine diphosphate + 4-aminobenzoate <-> diphosphate(3-) + 7,8-dihydropteroate  (intracellular)
   Genes: NMC1609 or MetaCyc_GJDX_1525_MONOMER
   KEGG R03067

8. 2-amino-4-hydroxy-6-hydroxymethyl-7,8-dihydropteridine:4-aminobenzoate 2-amino-4-hydroxydihydropteridine-6-methenyltransferase, EC 2.5.1.15
   H2O + 7,8-dihydropteroate <-> 4-aminobenzoate + 2-amino-6-(hydroxymethyl)-7,8-dihydropteridin-4-ol  (intracellular)
   Genes: NMC1609
   KEGG R03066

9. ATP:2-amino-4-hydroxy-6-hydroxymethyl-7,8-dihydropteridine 6'-pyrophosphotransferase, EC 2.7.6.3
   H(+) + 2-Amino-4-hydroxy-6-hydroxymethyl-7,8-dihydropteridine diphosphate + AMP <-> ATP + 2-amino-6-(hydroxymethyl)-7,8-dihydropteridin-4-ol  (intracellular)
   Genes: NMC0699 or MetaCyc_GJDX_686_MONOMER
   KEGG R03503

10. 2-amino-4-hydroxy-6-(D-erythro-1,2,3-trihydroxypropyl)-7,8-dihydropteridine glycolaldehyde-lyase, EC 4.1.2.25
   7,8-dihydroneopterin <-> glycolaldehyde + 2-amino-6-(hydroxymethyl)-7,8-dihydropteridin-4-ol  (intracellular)
   Genes: NMC1027 or MetaCyc_GJDX_992_MONOMER
   KEGG R03504

11. 4-amino-4-deoxychorismate pyruvate-lyase, EC 4.1.3.38
   H(+) + pyruvate + 4-aminobenzoate <-> 4-amino-4-deoxychorismate(1-)  (intracellular)
   Genes: NMC1944 or MetaCyc_GJDX_1839_MONOMER
   KEGG R05553

12. chorismate:L-glutamine aminotransferase, EC 2.6.1.85
   chorismate(2-) + L-glutamine zwitterion <-> 4-amino-4-deoxychorismate(1-) + L-glutamate  (intracellular)
   Genes: NMC1944 or MetaCyc_GJDX_1839_MONOMER
   KEGG R01716

13. Tetrahydrofolyl-[Glu](n):L-glutamate gamma-ligase (ADP-forming), EC 6.3.2.17
   Tetrahydrofolyl-[Glu](n) + ATP + L-glutamate <-> Tetrahydrofolyl-[Glu](n) + ADP + phosphate  (intracellular)
   Genes: NMC0644
   KEGG R04241

14. Tetrahydrofolate:L-glutamate gamma-ligase (ADP-forming), EC 6.3.2.17
   ATP + (6S)-5,6,7,8-tetrahydrofolate + L-glutamate <-> a tetrahydrofolate-glutamate + ADP + phosphate  (intracellular)
   Genes: NMC0644
   KEGG R00942

15. R04638, EC 3.6.1.-, 3.6.1.n4
   H2O + 7,8-dihydroneopterin 3'-triphosphate(4-) <-> H(+) + diphosphate(3-) + 7,8-dihydroneopterin 3'-phosphate(2-)  (intracellular)
   Genes: MetaCyc_GJDX_570_MONOMER
   KEGG R04638

16. R04621, EC 3.6.1.-
   phosphate + 7,8-dihydroneopterin <-> 7,8-dihydroneopterin 3'-phosphate(2-) + H2O  (intracellular)
   KEGG R04621

17. 5,6,7,8-tetrahydrofolate:NADP+ oxidoreductase, EC 1.5.1.3
   2 H(+) + 2 NADPH + folate <-> 2 NADP(+) + (6S)-5,6,7,8-tetrahydrofolate  (intracellular)
   Genes: NMC1873
   KEGG R00940

18. 7-aminomethyl-7-carbaguanine:NADP+ oxidoreductase, EC 1.7.1.13
   3 H(+) + 7-cyano-7-deazaguanine + 2 NADPH <-> 7-ammoniomethyl-7-deazaguanine + 2 NADP(+)  (intracellular)
   Genes: NMC1854 or MetaCyc_GJDX_1750_MONOMER
   KEGG R07605

19. 7-carboxy-7-carbaguanine:ammonia ligase (ADP-forming), EC 6.3.4.20
   H(+) + H2O + 7-cyano-7-deazaguanine + ADP + phosphate <-> NH4(+) + ATP + 7-carboxy-7-deazaguanine  (intracellular)
   Genes: NMC0464
   KEGG R09978

20. 2-amino-4-hydroxy-6-(erythro-1,2,3-trihydroxypropyl) dihydropteridine triphosphate lyase, EC 4.2.3.12
   H(+) + triphosphate(4-) + 6-pyruvoyl-5,6,7,8-tetrahydropterin <-> H(+) + 7,8-dihydroneopterin 3'-triphosphate(4-)  (intracellular)
   Genes: NMC0466
   KEGG R04286

21. 7,8-dihydroneopterin 3'-triphosphate acetaldehyde-lyase (6-carboxy-5,6,7,8-tetrahydropterin and triphosphate-forming), EC 4.1.2.50
   H(+) + H2O + 7,8-dihydroneopterin 3'-triphosphate(4-) <-> 2 H(+) + 6-carboxy-5,6,7,8-tetrahydropterin + triphosphate(4-) + acetaldehyde  (intracellular)
   Genes: NMC0466
   KEGG R09959

Subsystem: Folate biosynthesis